A KEGG organism pathway
Organism: Salmonella enterica subsp. enterica serovar Typhimurium 138736 (Prokaryotes > Bacteria > Enterobacteria > Salmonella)
Genes are placed on KEGG's reference pathway by orthology. The organism may not use every step.

Reactions
UDP-N-acetyl-alpha-D-glucosamine => UDP-N-acetyl-3-(1-carboxyvinyl)-D-glucosamine. Phosphoenolpyruvate + UDP-N-acetyl-alpha-D-glucosamine <=> UDP-N-acetyl-3-(1-carboxyvinyl)-D-glucosamine + Orthophosphate (R00660, EC 2.5.1.7). Catalysed by UDP-N-acetylglucosamine 1-carboxyvinyltransferase: CY43_17225.
UDP-N-acetyl-3-(1-carboxyvinyl)-D-glucosamine => UDP-N-acetylmuramate. UDP-N-acetylmuramate + NAD+ <=> UDP-N-acetyl-3-(1-carboxyvinyl)-D-glucosamine + NADH + H+ (R03191, EC 1.3.1.98). Catalysed by UDP-N-acetylmuramate dehydrogenase: CY43_21615.
UDP-N-acetylmuramate => UDP-N-acetylmuramoyl-L-alanine. ATP + UDP-N-acetylmuramate + L-Alanine <=> ADP + Orthophosphate + UDP-N-acetylmuramoyl-L-alanine (R03193, EC 6.3.2.8). Catalysed by UDP-N-acetylmuramate--alanine ligase: CY43_00640.
UDP-N-acetylmuramoyl-L-alanine => UDP-N-acetylmuramoyl-L-alanyl-D-glutamate. ATP + UDP-N-acetylmuramoyl-L-alanine + D-Glutamate <=> ADP + Orthophosphate + UDP-N-acetylmuramoyl-L-alanyl-D-glutamate (R02783, EC 6.3.2.9). Catalysed by UDP-N-acetylmuramoylalanine--D-glutamate ligase: murD (CY43_00625).
UDP-N-acetylmuramoyl-L-alanyl-gamma-D-glutamyl-L-lysine + D-Alanyl-D-alanine => UDPMurNAc(oyl-L-Ala-D-gamma-Glu-L-Lys-D-Ala-D-Ala). ATP + UDP-N-acetylmuramoyl-L-alanyl-gamma-D-glutamyl-L-lysine + D-Alanyl-D-alanine <=> ADP + Orthophosphate + UDPMurNAc(oyl-L-Ala-D-gamma-Glu-L-Lys-D-Ala-D-Ala) (R04573, EC 6.3.2.10). Catalysed by UDP-N-acetylmuramoyl-tripeptide--D-alanyl-D-alanine ligase: murF (CY43_00615).
UDPMurNAc(oyl-L-Ala-D-gamma-Glu-L-Lys-D-Ala-D-Ala) + di-trans,poly-cis-Undecaprenyl phosphate => MurAc(oyl-L-Ala-D-gamma-Glu-L-Lys-D-Ala-D-Ala)-diphospho-undecaprenol. UDPMurNAc(oyl-L-Ala-D-gamma-Glu-L-Lys-D-Ala-D-Ala) + di-trans,poly-cis-Undecaprenyl phosphate <=> UMP + MurAc(oyl-L-Ala-D-gamma-Glu-L-Lys-D-Ala-D-Ala)-diphospho-undecaprenol (R05629, EC 2.7.8.13). Catalysed by phospho-N-acetylmuramoyl-pentapeptide-transferase: mraY (CY43_00620).
MurAc(oyl-L-Ala-D-gamma-Glu-L-Lys-D-Ala-D-Ala)-diphospho-undecaprenol => Undecaprenyl-diphospho-N-acetylmuramoyl-(N-acetylglucosamine)-L-alanyl-gamma-D-glutamyl-L-lysyl-D-alanyl-D-alanine. MurAc(oyl-L-Ala-D-gamma-Glu-L-Lys-D-Ala-D-Ala)-diphospho-undecaprenol + UDP-N-acetyl-alpha-D-glucosamine <=> Undecaprenyl-diphospho-N-acetylmuramoyl-(N-acetylglucosamine)-L-alanyl-gamma-D-glutamyl-L-lysyl-D-alanyl-D-alanine + UDP (R05662, EC 2.4.1.227). Catalysed by UDP-N-acetylglucosamine--N-acetylmuramyl-(pentapeptide) pyrophosphoryl-undecaprenol N-acetylglucosamine transferase: murG (CY43_00635).
UDP-N-acetylmuramoyl-L-alanyl-D-glutamate => UDP-N-acetylmuramoyl-L-alanyl-gamma-D-glutamyl-meso-2,6-diaminopimelate. ATP + UDP-N-acetylmuramoyl-L-alanyl-D-glutamate + meso-2,6-Diaminoheptanedioate <=> ADP + Orthophosphate + UDP-N-acetylmuramoyl-L-alanyl-gamma-D-glutamyl-meso-2,6-diaminopimelate (R02788, EC 6.3.2.13). Catalysed by UDP-N-acetylmuramoyl-L-alanyl-D-glutamate--2,6-diaminopimelate ligase: murE (CY43_00610).
UDP-N-acetylmuramoyl-L-alanyl-gamma-D-glutamyl-meso-2,6-diaminopimelate + D-Alanyl-D-alanine => UDP-N-acetylmuramoyl-L-alanyl-D-glutamyl-6-carboxy-L-lysyl-D-alanyl-D-alanine. ATP + UDP-N-acetylmuramoyl-L-alanyl-gamma-D-glutamyl-meso-2,6-diaminopimelate + D-Alanyl-D-alanine <=> ADP + Orthophosphate + UDP-N-acetylmuramoyl-L-alanyl-D-glutamyl-6-carboxy-L-lysyl-D-alanyl-D-alanine (R04617, EC 6.3.2.10). Catalysed by UDP-N-acetylmuramoyl-tripeptide--D-alanyl-D-alanine ligase: murF.
UDP-N-acetylmuramoyl-L-alanyl-D-glutamyl-6-carboxy-L-lysyl-D-alanyl-D-alanine + di-trans,poly-cis-Undecaprenyl phosphate => Undecaprenyl-diphospho-N-acetylmuramoyl-L-alanyl-D-glutamyl-meso-2,6-diaminopimeloyl-D-alanyl-D-alanine. UDP-N-acetylmuramoyl-L-alanyl-D-glutamyl-6-carboxy-L-lysyl-D-alanyl-D-alanine + di-trans,poly-cis-Undecaprenyl phosphate <=> UMP + Undecaprenyl-diphospho-N-acetylmuramoyl-L-alanyl-D-glutamyl-meso-2,6-diaminopimeloyl-D-alanyl-D-alanine (R05630, EC 2.7.8.13). Catalysed by phospho-N-acetylmuramoyl-pentapeptide-transferase: mraY.
Undecaprenyl-diphospho-N-acetylmuramoyl-L-alanyl-D-glutamyl-meso-2,6-diaminopimeloyl-D-alanyl-D-alanine => Undecaprenyl-diphospho-N-acetylmuramoyl-(N-acetylglucosamine)-L-alanyl-D-glutamyl-meso-2,6-diaminopimeloyl-D-alanyl-D-alanine. Undecaprenyl-diphospho-N-acetylmuramoyl-L-alanyl-D-glutamyl-meso-2,6-diaminopimeloyl-D-alanyl-D-alanine + UDP-N-acetyl-alpha-D-glucosamine <=> Undecaprenyl-diphospho-N-acetylmuramoyl-(N-acetylglucosamine)-L-alanyl-D-glutamyl-meso-2,6-diaminopimeloyl-D-alanyl-D-alanine + UDP (R05032, EC 2.4.1.227). Catalysed by UDP-N-acetylglucosamine--N-acetylmuramyl-(pentapeptide) pyrophosphoryl-undecaprenol N-acetylglucosamine transferase: murG.
UDP-N-acetyl-3-(1-carboxyvinyl)-D-glucosamine => UDP-N-acetylmuramate. UDP-N-acetylmuramate + NADP+ <=> UDP-N-acetyl-3-(1-carboxyvinyl)-D-glucosamine + NADPH + H+ (R03192, EC 1.3.1.98). Catalysed by UDP-N-acetylmuramate dehydrogenase: CY43_21615.
D-Alanine <=> D-Alanyl-D-alanine. ATP + 2 D-Alanine <=> ADP + Orthophosphate + D-Alanyl-D-alanine (R01150, EC 6.3.2.4). Catalysed by D-alanine-D-alanine ligase: ddl (CY43_00645), CY43_02225.
trans,trans-Farnesyl diphosphate => di-trans,poly-cis-Undecaprenyl diphosphate. trans,trans-Farnesyl diphosphate + 8 Isopentenyl diphosphate <=> di-trans,poly-cis-Undecaprenyl diphosphate + 8 Diphosphate (R06447, EC 2.5.1.31). Catalysed by undecaprenyl diphosphate synthase: CY43_01110.
di-trans,poly-cis-Undecaprenyl diphosphate => di-trans,poly-cis-Undecaprenyl phosphate. di-trans,poly-cis-Undecaprenyl diphosphate + H2O <=> di-trans,poly-cis-Undecaprenyl phosphate + Orthophosphate (R05627, EC 3.6.1.27). Catalysed by undecaprenyl-diphosphatase: CY43_16705; undecaprenyl-diphosphatase: CY43_04635.

Other genes on the map
mtgA (CY43_17320): peptidoglycan transglycosylase [K03814; EC 2.4.99.28]
mrcA (CY43_18160): penicillin-binding protein 1A [K05366; EC 2.4.99.28, 3.4.16.4]
mrcB (CY43_00955): bifunctional glycosyl transferase/transpeptidase [K05365; EC 2.4.99.28, 3.4.16.4]
CY43_13510: penicillin-binding protein 1C [K05367; EC 2.4.99.28]
CY43_00630: flippase [K03588; EC 2.4.99.28]
CY43_03480: cell wall shape-determining protein [K05837; EC 2.4.99.28]
CY43_03485: penicillin-binding protein 2 [K05515; EC 3.4.16.4]
CY43_10075: penicillin-binding protein [K05515; EC 3.4.16.4]
CY43_00605: cell division protein FtsI [K03587; EC 3.4.16.4]
CY43_09370: peptidoglycan synthase [K03587; EC 3.4.16.4]
CY43_03470: D-alanyl-D-alanine carboxypeptidase [K07258; EC 3.4.16.4]
CY43_04625: peptidase M15 [K07258; EC 3.4.16.4]
CY43_11125: D-alanyl-D-alanine carboxypeptidase [K07258; EC 3.4.16.4]
CY43_17185: D-alanyl-D-alanine carboxypeptidase [K07259; EC 3.4.16.4, 3.4.21.-]
CY43_13245: beta-lactamase [K21469; EC 3.4.16.4]

Name of this pathway: Peptidoglycan biosynthesis - Salmonella enterica subsp. enterica serovar Typhimurium 138736
KEGG pathway seni00550
Class: Metabolism > Glycan biosynthesis and metabolism
